Zeatin biosynthesis in Streptococcus pneumoniae (strain JJA)
Subsystem of Path2Models BMID000000140456, a genome-scale metabolic model of Streptococcus pneumoniae (strain JJA). It holds 1 reaction and 1 gene.
The model assigns no subsystems; reactions are grouped by the KEGG pathway of their KEGG reaction, so a group may be only a fragment of its pathway. Arrows are two-way because the pipeline did not curate directions.

reaction | equation | compartment | EC | gene rule | PMID
delta2-isopentenyl-diphosphate:tRNA isopentenyltransferase | Dimethylallyl diphosphate + polynucleotide <=> diphosphate(3-) + tRNA containing 6-isopentenyladenosine | intracellular | 2.5.1.75, 2.5.1.8 | SPJ_0622 | -